Organism: Drosophila melanogaster
Category: Metabolic

Description:
A triglyceride (TG, triacylglycerol, TAG, or triacylglyceride) is an ester derived from glycerol and three fatty acids. Triglycerides are the main constituents of body fat in humans and other animals, as well as vegetable fat (Wikipedia). De novo biosynthesis of triglycerides is also known as the phosphatidic acid pathway. All membrane-localized enzymes are coloured dark green in the image. First, dihydroxyacetone phosphate (or glycerone phosphate) from glycolysis is used by the cytoplasmic enzyme glycerol-3-phosphate dehydrogenase [NAD(+)] to synthesize sn-glycerol 3-phosphate. Second, the mitochondrial outer membrane enzyme glycerol-3-phosphate acyltransferase esterifies an acyl-group to the sn-1 position of sn-glycerol 3-phosphate to form 1-acyl-sn-glycerol 3-phosphate (lysophosphatidic acid or LPA). The next three steps are localized to the endoplasmic reticulum membrane. The enzyme 1-acyl-sn-glycerol-3-phosphate acyltransferase converts LPA into phosphatidic acid (1,2-diacyl-sn-glycerol 3-phosphate) by esterifying an acyl-group to the sn-2 position of the glycerol backbone. Next, phosphatidate phosphatase catalyzes the conversion of phosphatidic acid into diacylglycerol. Last, the enzyme diacylglycerol O-acyltransferase synthesizes triacylglycerol from diacylglycerol and a fatty acyl-CoA.

Reactions and transport:
1. NADH + Dihydroxyacetone phosphate + Hydrogen Ion => NAD + Glycerol 3-phosphate; enzyme: Glycerol-3-phosphate dehydrogenase [NAD(+)], cytoplasmic (Gpdh)
2. Palmityl-CoA + Glycerol 3-phosphate => Coenzyme A + LPA(16:0/0:0); enzyme: BcDNA.GH07066 (mino)
3. Transport: LPA(16:0/0:0) [Mitochondrial Outer Membrane] => LPA(16:0/0:0) [Endoplasmic Reticulum Membrane]
4. LPA(16:0/0:0) + Palmitoleyl-CoA => Coenzyme A + PA(16:0/16:1(9Z)); enzyme: 1-acyl-sn-glycerol-3-phosphate acyltransferase (Agpat1)
5. Water + PA(16:0/16:1(9Z)) => DG(16:0/16:1(9Z)/0:0) + Phosphate; enzyme: Phosphatidate phosphatase (wun)
6. DG(16:0/16:1(9Z)/0:0) + Stearidonoyl-CoA => Coenzyme A + TG(16:0/16:1(9Z)/18:4(6Z,9Z,12Z,15Z)); enzyme: O-acyltransferase (CG8112)

Linked pathways:
Glycolysis via Dihydroxyacetone phosphate

Proteins:
Putative phosphatidate phosphatase (wun, Q9V576); BcDNA.GH07066 (mino, Q9Y137); O-acyltransferase (CG8112, Q8MYW9); 1-acyl-sn-glycerol-3-phosphate acyltransferase (Agpat1, Q9VYJ4); Glycerol-3-phosphate dehydrogenase [NAD(+)], cytoplasmic (Gpdh, Q9VML0)

Metabolites:
Coenzyme A; DG(16:0/16:1(9Z)/0:0); Dihydroxyacetone phosphate; Glycerol 3-phosphate; Hydrogen Ion; LPA(16:0/0:0); NAD; NADH; PA(16:0/16:1(9Z)); Palmitoleyl-CoA; Palmityl-CoA; Phosphate; Stearidonoyl-CoA; TG(16:0/16:1(9Z)/18:4(6Z,9Z,12Z,15Z)); Water

Pathway: De Novo Triacylglycerol Biosynthesis TG(16:0/16:1(9Z)/18:4(6Z,9Z,12Z,15Z)) (SMP0095957, PW096980)